Glycolysis / Gluconeogenesis in an organism or community that the file does not name
Subsystem of SRR9274953.asm1 (Gibbons-Lab/2021_microbiome_course_data), a genome-scale metabolic model of an organism or community that the file does not name. It holds 23 reactions and 28 genes.
The model file names no subsystems; reactions are grouped by the subsystem or pathway that their identifiers have in BiGG, VMH, KEGG or MetaCyc, so a group may be only a fragment of its pathway.

1. Alcohol dehydrogenase (ethanol, NADP), EC 1.1.1.1, 1.1.1.184, 1.1.1.2, 1.1.1.21, 1.1.1.71
   Ethanol + NADP+ <=> Acetaldehyde + H+ + NADPH  (cytosol)
   Genes: k141_220_1 or k141_377_8 or k141_473_110 or k141_97_1

2. Enolase, EC 4.2.1.11
   D-Glycerate 2-phosphate <=> H2O + Phosphoenolpyruvate  (cytosol)
   Genes: k141_473_46

3. Pyruvate kinase, EC 2.7.1.40
   ADP + H+ + Phosphoenolpyruvate => ATP + Pyruvate  (cytosol)
   Genes: k141_473_12

4. L-lactate dehydrogenase, EC 1.1.1.27
   L-Lactate + NAD+ <=> H+ + NADH + Pyruvate  (cytosol)
   Genes: k141_220_17 or k141_986_12 or (k141_220_17 and k141_986_12)

5. Pyruvate dehydrogenase, EC 1.2.1.51, 1.2.4.1, 1.8.1.4, 2.3.1.12
   CoA + NAD+ + Pyruvate => Acetyl-CoA + CO2 + NADH  (cytosol)
   Genes: k141_473_200 or k141_473_99

6. Fructose-bisphosphate aldolase, EC 4.1.2.13
   D-Fructose 1,6-bisphosphate <=> Dihydroxyacetone phosphate + Glyceraldehyde 3-phosphate  (cytosol)
   Genes: k141_515_1 or k141_952_73

7. Triose-phosphate isomerase, EC 5.3.1.1
   Dihydroxyacetone phosphate <=> Glyceraldehyde 3-phosphate  (cytosol)
   Genes: k141_986_14 or k141_986_15

8. Glyceraldehyde-3-phosphate dehydrogenase, EC 1.2.1.12, 1.2.1.59
   Glyceraldehyde 3-phosphate + NAD+ + Phosphate <=> 3-Phospho-D-glyceroyl phosphate + H+ + NADH  (cytosol)
   Genes: k141_507_86

9. Glyceraldehyde-3-phosphate dehydrogenase (NAD(P)+) (phosphorylating), EC 1.2.1.13, 1.2.1.59
   3-Phospho-D-glyceroyl phosphate + H+ + NADPH => Glyceraldehyde 3-phosphate + NADP+ + Phosphate  (cytosol)
   Genes: k141_507_86

10. Phosphoglycerate kinase, EC 2.7.2.3
   3-Phospho-D-glycerate + ATP <=> 3-Phospho-D-glyceroyl phosphate + ADP  (cytosol)
   Genes: k141_986_15

11. Fructose-bisphosphatase, EC 3.1.3.11
   D-Fructose 1,6-bisphosphate + H2O => D-Fructose 6-phosphate + Phosphate  (cytosol)
   Genes: k141_513_2 or k141_855_45

12. Glucose 6 phosphate isomerase, EC 5.3.1.9
   Beta D glucose 6 phosphate <=> D-Fructose 6-phosphate  (cytosol)
   Genes: k141_377_31

13. Glucose-6-phosphate isomerase, EC 5.3.1.9
   D-Glucose 6-phosphate <=> D-Fructose 6-phosphate  (cytosol)
   Genes: k141_377_31

14. Glucose-6-phosphateisomerase,glycosome
   Alpha-D-glucose 6 phosphate <=> D-Fructose 6-phosphate  (cytosol)
   Genes: k141_377_31

15. Glucose-1-phosphatase, EC 3.1.3.10
   D-Glucose 1-phosphate + H2O => D-Glucose + Phosphate  (cytosol)
   Genes: k141_473_65 or k141_513_2

16. Hexokinase (D-glucose:ATP), EC 2.7.1.1, 2.7.1.2
   ATP + D-Glucose => ADP + D-Glucose 6-phosphate + H+  (cytosol)
   Genes: k141_122_2 or k141_298_61

17. Glucose-6-phosphate phosphatase, EC 3.1.3.58, 3.1.3.9
   D-Glucose 6-phosphate + H2O => D-Glucose + Phosphate  (cytosol)
   Genes: k141_122_2 or k141_473_65 or k141_742_1

18. Glycine-cleavage complex, EC 1.8.1.4
   Dihydrolipolprotein H2S2X + NAD+ => H+ + Lipoylprotein S2X + NADH  (cytosol)
   Genes: k141_473_200 or k141_473_99 or (k141_427_8 and k141_473_200)

19. Glucose-1-phosphate adenylyltransferase, EC 2.7.7.27
   ATP + D-Glucose 1-phosphate + H+ => ADPglucose + Diphosphate  (cytosol)
   Genes: k141_943_19

20. Glucokinase/hexokinase (glc-A)
   ATP + Alpha D-glucose => ADP + Alpha-D-glucose 6 phosphate + H+  (cytosol)
   Genes: k141_298_61

21. Phosphoglycerate mutase, EC 5.4.2.1, 5.4.2.11, 5.4.2.12
   D-Glycerate 2-phosphate <=> 3-Phospho-D-glycerate  (cytosol)
   Genes: k141_298_25 or k141_943_37

22. 1,4-alpha-glucan branching enzyme (glycogen -> bglycogen), EC 2.4.1.18
   Glycogen C6H10O5 => Branching glycogen  (cytosol)
   Genes: k141_473_23

23. Glycogen debranching enzyme (bglycogen -> glycogen), EC 2.4.1.18
   Branching glycogen => Glycogen C6H10O5  (cytosol)
   Genes: k141_473_6